. (ModelSEED/MicrobiomeNotebooks): Fructose and mannose metabolism
Organism: Anaerofustis stercorihominis DSM 17244
5 reactions and 6 genes.
The model file names no subsystems; reactions are grouped by the subsystem or pathway that their identifiers have in BiGG, VMH, KEGG or MetaCyc, so a group may be only a fragment of its pathway.

reaction | equation | compartment | EC | gene rule | PMID
Protein-N(pai)-phosphohistidine:sugar N(pai)-phosphotransferase | L-Sorbose + Protein N-pros-phosphohistidine ⇌ L-Sorbose 1P + Protein histidine | cytosol | 2.7.1.69 | HBFGKM_05525 | -
ATP:D-fructose-1-phosphate 6-phosphotransferase | ATP + D-fructose-1-phosphate → ADP + H+ + D-fructose-1,6-bisphosphate | cytosol | 2.7.1.56 | HBFGKM_02800 | -
D-sorbitol-6-phosphate:NAD 2-oxidoreductase | NAD + Sorbitol 6-phosphate ⇌ NADH + H+ + D-fructose-6-phosphate | cytosol | 1.1.1.140 | HBFGKM_00995 or HBFGKM_07130 | -
D-Fructose 1-phosphate D-glyceraldehyde-3-phosphate-lyase | D-fructose-1-phosphate ⇌ Glycerone-phosphate + D-Glyceraldehyde | cytosol | 4.1.2.13 | HBFGKM_00010 | -
D-Mannose 6-phosphate 1,6-phosphomutase | D-mannose-6-phosphate ⇌ D-Mannose1-phosphate | cytosol | 5.4.2.8 | HBFGKM_04860 | -